A KEGG organism pathway
Organism: Carnobacterium sp. PL17GRE32 (Prokaryotes > Bacteria > Bacilli > Carnobacterium)
Projected from a reference pathway through KEGG orthologs, so not all of it need apply to this organism.

Interactions and regulation (reference wiring, genes placed by orthology)
FPV25_01410 [iscS]/FPV25_04435 [iscS] activates thiI.

Genes
FPV25_01410: cysteine desulfurase [K04487; EC 2.8.1.7]
FPV25_04435: cysteine desulfurase [K04487; EC 2.8.1.7]
mnmA (FPV25_01420): tRNA 2-thiouridine(34) synthase MnmA [K00566; EC 2.8.1.13]
thiI (FPV25_04430): tRNA 4-thiouridine(8) synthase ThiI [K03151; EC 2.8.1.4]

This pathway is Sulfur relay system - Carnobacterium sp. PL17GRE32.
KEGG pathway carn04122
Class: Genetic Information Processing > Folding, sorting and degradation
